One subsystem of AGORA2 Escherichia coli AD30, a genome-scale metabolic model of Escherichia coli AD30, version 2.01: 12 reactions and 18 genes.

1. Alanine Racemase, EC 5.1.1.1
   L-alanine <-> D-alanine  (cytosol)
   Genes: 1169664.3.2657.peg or 1169664.3.3375.peg

2. D-alanine--D-alanine ligase (EC 6.3.2.4)
   2 D-alanine + ATP -> ADP + D-Alanyl-D-alanine + H+ + phosphate  (cytosol)

3. D-Amino acid dehydrogenase, EC 1.4.99.1
   D-alanine + FAD + H2O -> FADH2 + Ammonium + Pyruvate  (cytosol)
   Genes: ECAD30_RS10610 or WP_001266908.1

4. N-Acetyl-L-Aspartate Amidohydrolase, EC 3.5.1.15
   N-acetyl-L-aspartate(2-) + H2O -> Acetate + L-aspartate  (cytosol)
   Genes: ECAD30_RS21665

5. Argininosuccinate Synthase, EC 6.3.4.5
   L-aspartate + ATP + L-citrulline -> AMP + N(omega)-(L-Arginino)succinate + H+ + Diphosphate  (cytosol)
   Genes: 1169664.3.992_23.peg

6. Argininosuccinate Lyase, EC 4.3.2.1
   N(omega)-(L-Arginino)succinate <-> L-arginine + Fumarate  (cytosol)
   Genes: 1169664.3.2616_25.peg or 1169664.3.3855_26.peg

7. Asparagine Synthase (Glutamine-Hydrolysing), EC 6.3.5.4
   L-aspartate + ATP + L-glutamine + H2O -> AMP + L-asparagine + L-glutamate + H+ + Diphosphate  (cytosol)
   Genes: 1169664.3.3138_11.peg

8. L Aspartate ammonia ligase ADP forming
   L-aspartate + ATP + Ammonium <-> ADP + L-asparagine + H+ + phosphate  (cytosol)
   Genes: ECAD30_RS17305

9. L-Asparagine Amidohydrolase / Cyanoamino Acid Metabolism / Nitrogen Metabolism Ec:3.5.1.1 Ec:3.5.1.38
   L-asparagine + H2O -> L-aspartate + Ammonium  (cytosol)
   Genes: 1169664.3.1767_15.peg or 1169664.3.252_16.peg

10. asparagine synthetase, EC 6.3.1.1
   L-aspartate + ATP + Ammonium -> AMP + L-asparagine + H+ + Diphosphate  (cytosol)
   Genes: 1169664.3.3242.peg

11. L-aspartase, EC 4.3.1.1
   L-aspartate -> Fumarate + Ammonium  (cytosol)
   Genes: ECAD30_RS11415 or WP_000069437.1

12. Aspartate Transaminase, EC 2.6.1.1
   2-Oxoglutarate + L-aspartate <-> L-glutamate + Oxaloacetate  (cytosol)
   Genes: 1169664.3.1508.peg or 1169664.3.2014.peg or 1169664.3.4400.peg

Subsystem: Alanine and aspartate metabolism